ubiquinol-9 biosynthesis (prokaryotic) in Solanum tuberosum
Subsystem of Solanum_tuberosum_SEED_model (dengxiao01/model_contorl), a genome-scale metabolic model of Solanum tuberosum. It holds 4 reactions and 1 gene.
The model file names no subsystems; reactions are grouped by the subsystem or pathway that their identifiers have in BiGG, VMH, KEGG or MetaCyc, so a group may be only a fragment of its pathway.

reaction | equation | compartment | EC | gene rule | PMID
RXN-9241 | O2 + 2 H+ + 2-methoxy-6-(all-trans-nonaprenyl)phenol -> H2O + 2-methoxy-6-all trans-nonaprenyl-1,4-benzoquinol | mitochondria_0 | 1.14.3.- | unknown gene | -
RXN-9242 | S-Adenosyl-L-methionine + 2-methoxy-6-all trans-nonaprenyl-1,4-benzoquinol -> S-Adenosyl-homocysteine + H+ + 2-methoxy-3-methyl-6-all-trans-nonaprenyl-1,4-benzoquinol | mitochondria_0 | 2.1.1.201 | PGSC0003DMT400079910 | -
3 Demethylubiquinone 9 3 O methyltransferase m0 | S-Adenosyl-L-methionine + 3-demethylubiquinol-9 <-> S-Adenosyl-homocysteine + H+ + 2,3-dimethoxy-5-methyl-6-[(2E,6E,10E,14E,18E,22E,26E,30E)-3,7,11,15,19,23,27,31,35-nonamethylhexatriaconta-2,6,10,14,18,22,26,30,34-nonaen-1-yl]benzene-1,4-diol | mitochondria_0 | 2.1.1.64 | unknown gene | -
RXN-9243 | NADH + O2 + H+ + 2-methoxy-3-methyl-6-all-trans-nonaprenyl-1,4-benzoquinol <-> H2O + NAD + 3-demethylubiquinol-9 | mitochondria_0 | 1.14.-.- | unknown gene | -